One subsystem of MAG9 (Sahak212/metabolic_models), a genome-scale metabolic model of an organism or community that the file does not name: 24 reactions and 1 gene.

1. 2,5-dioxopentanoate:NADP+ 5-oxidoreductase, EC 1.2.1.3, 1.1.1.70
   H2O + NADP + 2,5-Dioxopentanoate <-> 2 H+ + 2-Oxoglutarate + NADPH  (cytosol)
   Genes: contig_201_pilon_pilon_922847_921435

2. Acetaldehyde:NAD+ oxidoreductase, EC 1.2.1.3, 1.1.1.70
   H2O + NAD + Acetaldehyde -> 2 H+ + NADH + Acetate  (cytosol)
   Genes: contig_201_pilon_pilon_922847_921435

3. 3-aminopropanal:NAD+ oxidoreductase, EC 1.2.1.3, 1.1.1.70
   2 H+ + NADH + beta-Alanine <-> H2O + NAD + 3-Aminopropanal  (cytosol)
   Genes: contig_201_pilon_pilon_922847_921435

4. D-Glyceraldehyde:NAD+ oxidoreductase, EC 1.2.1.3, 1.1.1.70
   H2O + NAD + D-Glyceraldehyde -> 2 H+ + NADH + Glycerate  (cytosol)
   Genes: contig_201_pilon_pilon_922847_921435

5. 4-Aminobutyraldehyde:NAD+ oxidoreductase, EC 1.2.1.3, 1.1.1.70
   H2O + NADP + 4-Aminobutanal -> 2 H+ + NADPH + GABA  (cytosol)
   Genes: contig_201_pilon_pilon_922847_921435

6. 4-aminobutanal:NAD+ 1-oxidoreductase, EC 1.2.1.3, 1.1.1.70
   H2O + NAD + 4-Aminobutanal -> 2 H+ + NADH + GABA  (cytosol)
   Genes: contig_201_pilon_pilon_922847_921435

7. Indole-3-acetaldehyde:NAD+ oxidoreductase, EC 1.2.1.3, 1.1.1.70
   H2O + NAD + Indoleacetaldehyde <-> 2 H+ + NADH + Indoleacetate  (cytosol)
   Genes: contig_201_pilon_pilon_922847_921435

8. 2-Propyn-1-al:NAD+ oxidoreductase, EC 1.2.1.3, 1.1.1.70
   H2O + NAD + 2-Propyn-1-al <-> 2 H+ + NADH + Propynoate  (cytosol)
   Genes: contig_201_pilon_pilon_922847_921435

9. D-Glucuronolactone:NAD+ oxidoreductase, EC 1.2.1.3, 1.1.1.70
   2 H2O + NAD + Glucurone -> 3 H+ + NADH + D-Glucarate  (cytosol)
   Genes: contig_201_pilon_pilon_922847_921435

10. 4-Trimethylammoniobutanal:NAD+ 1-oxidoreductase, EC 1.2.1.3, 1.1.1.70
   H2O + NAD + 4-Trimethylammoniobutanal <-> 2 H+ + NADH + gamma-butyrobetaine  (cytosol)
   Genes: contig_201_pilon_pilon_922847_921435

11. 3,4-Dihydroxyphenylacetaldehyde:NAD+ oxidoreductase, EC 1.2.1.3, 1.1.1.70
   H2O + NAD + Protocatechuatealdehyde <-> 2 H+ + NADH + Homoprotocatechuate  (cytosol)
   Genes: contig_201_pilon_pilon_922847_921435

12. (S)-Methylmalonate semialdehyde:NAD+ oxidoreductase, EC 1.2.1.3, 1.1.1.70
   H2O + NAD + 3-Oxo-2-methylpropanoate <-> 2 H+ + NADH + Methylmalonate  (cytosol)
   Genes: contig_201_pilon_pilon_922847_921435

13. Imidazole acetaldehyde:NAD+ oxidoreductase, EC 1.2.1.3, 1.1.1.70
   H2O + NAD + Imidazole acetaldehyde <-> 2 H+ + NADH + 4-Imidazoleacetate  (cytosol)
   Genes: contig_201_pilon_pilon_922847_921435

14. 3alpha,7alpha-Dihydroxy-5beta-cholestan-26-al:NAD+ oxidoreductase, EC 1.2.1.3, 1.1.1.70
   H2O + NAD + 3alpha,7alpha-Dihydroxy-5beta-cholestan-26-al <-> 2 H+ + NADH + 3alpha,7alpha-Dihydroxy-5beta-cholestanate  (cytosol)
   Genes: contig_201_pilon_pilon_922847_921435

15. 3,4-Dihydroxymandelaldehyde:NAD+ oxidoreductase, EC 1.2.1.3, 1.1.1.70
   H2O + NAD + 3,4-Dihydroxymandelaldehyde <-> 2 H+ + NADH + Dihydroxymandelic acid  (cytosol)
   Genes: contig_201_pilon_pilon_922847_921435

16. 3-Methoxy-4-hydroxyphenylglycolaldehyde:NAD+ oxidoreductase, EC 1.2.1.3, 1.1.1.70
   H2O + NAD + 3-Methoxy-4-hydroxyphenylglycolaldehyde <-> 2 H+ + NADH + Vanillylmandelic acid  (cytosol)
   Genes: contig_201_pilon_pilon_922847_921435

17. 5-Hydroxyindoleacetaldehyde:NAD+ oxidoreductase, EC 1.2.1.3, 1.1.1.70
   H2O + NAD + 5-Hydroxyindoleacetaldehyde <-> 2 H+ + NADH + 5-Hydroxyindoleacetate  (cytosol)
   Genes: contig_201_pilon_pilon_922847_921435

18. N4-Acetylaminobutanal:NAD+ oxidoreductase, EC 1.2.1.3, 1.1.1.70
   H2O + NAD + N4-Acetylaminobutanal <-> 2 H+ + NADH + 4-Acetamidobutanoate  (cytosol)
   Genes: contig_201_pilon_pilon_922847_921435

19. Chloroacetaldehyde:NAD+ oxidoreductase, EC 1.2.1.3, 1.1.1.70
   H2O + NAD + 2-Chloroethanal <-> 2 H+ + NADH + Chloroacetic acid  (cytosol)
   Genes: contig_201_pilon_pilon_922847_921435

20. Aldehyde:NAD+ oxidoreductase, EC 1.2.1.3, 1.1.1.70
   H2O + NAD + Perillaldehyde <-> 2 H+ + NADH + Perillic acid  (cytosol)
   Genes: contig_201_pilon_pilon_922847_921435

21. 1-octanal dehydrogenase (NAD+), EC 1.2.1.3, 1.1.1.70
   H2O + NAD + octanal <-> 2 H+ + NADH + octanoate  (cytosol)
   Genes: contig_201_pilon_pilon_922847_921435

22. fatty aldehyde dehydrogenase, EC 1.2.1.3, 1.1.1.70
   H2O + NAD + 1-Octanal <-> 2 H+ + NADH + octanoate  (cytosol)
   Genes: contig_201_pilon_pilon_922847_921435

23. 3-Butyn-1-al:NAD+ oxidoreductase, EC 1.2.1.3, 1.1.1.70
   H2O + NAD + 3-Butyn-1-al <-> 2 H+ + NADH + 3-Butynoate  (cytosol)
   Genes: contig_201_pilon_pilon_922847_921435

24. ALDEHYDE DEHYDROGENASE, EC 1.2.1.3, 1.1.1.70
   H2O + NAD + 2-Oxopropanal -> 2 H+ + Pyruvate + NADH  (cytosol)
   Genes: contig_201_pilon_pilon_922847_921435

Subsystem: limonene degradation IV (anaerobic)